Path2Models BMID000000142212: D-Alanine metabolism
Organism: Staphylococcus aureus subsp. aureus 11819-97
4 reactions and 6 genes.
The model assigns no subsystems; reactions are grouped by the KEGG pathway of their KEGG reaction, so a group may be only a fragment of its pathway. Arrows are two-way because the pipeline did not curate directions.

1. D-alanine:D-alanine ligase (ADP-forming) (MNXR614_i), EC 6.3.2.4
   H(+) + D-alanyl-D-alanine + ADP + phosphate ⇌ 2 D-alanine zwitterion + ATP  (intracellular)
   Genes: MS7_2099
   KEGG R01150

2. D-Alanine:2-oxoglutarate aminotransferase (MNXR629_i), EC 2.6.1.21
   pyruvate + D-glutamate ⇌ D-alanine zwitterion + 2-oxoglutarate  (intracellular)
   Genes: MS7_1756
   KEGG R01148

3. alanine racemase (MNXR626_i), EC 5.1.1.1
   D-alanine zwitterion ⇌ L-alanine zwitterion  (intracellular)
   Genes: MS7_1355 or MS7_2087
   KEGG R00401

4. D-Alanine:poly(ribitol phosphate) ligase (AMP-forming) (MNXR6700_i), EC 6.1.1.13
   H(+) + diphosphate(3-) + AMP + O-D-alanyl-poly(ribitol phosphate) ⇌ D-alanine zwitterion + poly(ribitol phosphate) + ATP  (intracellular)
   Genes: MS7_0887 or MS7_0889
   KEGG R02718